Metabolic pathways - Phaeobacter gallaeciensis DSM 26640 (part 9 of 9)
KEGG pathway pgd01100
Organism: Phaeobacter gallaeciensis DSM 26640 (Prokaryotes > Bacteria > Alphaproteobacteria > Phaeobacter)
Projected from a reference pathway through KEGG orthologs, so not all of it need apply to this organism.

[Further reactions]
Cob(I)alamin <=> Cobamide coenzyme. ATP + Cob(I)alamin <=> Triphosphate + Cobamide coenzyme (R01492, EC 2.5.1.17). Catalysed by cob(I)alamin adenosyltransferase: Gal_00260; cob(I)alamin adenosyltransferase: Gal_02670.
Deoxycytidine <=> dCMP. dCMP + H2O <=> Deoxycytidine + Orthophosphate (R01664, EC 3.1.3.5, 3.1.3.89). Catalysed by 5'/3'-nucleotidase: Gal_02415; 5'-nucleotidase: Gal_03608; 5'-nucleotidase / UDP-sugar diphosphatase: Gal_02189.
Pyridoxal <=> Pyridoxamine. Pyridoxamine + H2O + Oxygen <=> Pyridoxal + Ammonia + Hydrogen peroxide (R01710, EC 1.4.3.5). Catalysed by pyridoxamine 5'-phosphate oxidase: Gal_01663.
Pyridoxal <=> Pyridoxine. Pyridoxine + Oxygen <=> Pyridoxal + Hydrogen peroxide (R01711, EC 1.4.3.5). Catalysed by pyridoxamine 5'-phosphate oxidase: Gal_01663.
(R)-S-Lactoylglutathione <=> (R)-Lactate. (R)-S-Lactoylglutathione + H2O <=> Glutathione + (R)-Lactate (R01736, EC 3.1.2.6). Catalysed by hydroxyacylglutathione hydrolase: Gal_00878.
O-Acetyl-L-homoserine <=> L-Homoserine. Acetyl-CoA + L-Homoserine <=> CoA + O-Acetyl-L-homoserine (R01776, EC 2.3.1.31). Catalysed by homoserine O-succinyltransferase/O-acetyltransferase: Gal_01944.
D-Glucosamine <=> D-Glucosamine 6-phosphate. ATP + D-Glucosamine <=> ADP + D-Glucosamine 6-phosphate (R01961, EC 2.7.1.8). Catalysed by glucosamine kinase: Gal_00635.
O-Acetyl-L-homoserine <=> L-Homocysteine. O-Acetyl-L-homoserine + Thiosulfate + Thioredoxin + H+ <=> L-Homocysteine + Sulfite + Thioredoxin disulfide + Acetate (R02026). Catalysed by O-acetylhomoserine (thiol)-lyase: Gal_02727.
Imidazole-4-acetaldehyde <=> Imidazole-4-acetate. Imidazole-4-acetaldehyde + NAD+ + H2O <=> Imidazole-4-acetate + NADH + H+ (R04065, EC 1.2.1.3). Catalysed by aldehyde dehydrogenase (NAD+): Gal_00036, Gal_03341, Gal_03362, Gal_03746, Gal_03874, Gal_04271.
Nicotinamide-beta-riboside <=> Nicotinamide. Nicotinamide-beta-riboside + Orthophosphate <=> Nicotinamide + alpha-D-Ribose 1-phosphate (R02294, EC 2.4.2.1). Catalysed by purine-nucleoside phosphorylase: Gal_03119.
Nicotinamide-beta-riboside <=> Nicotinamide D-ribonucleotide. Nicotinamide D-ribonucleotide + H2O <=> Nicotinamide-beta-riboside + Orthophosphate (R02323, EC 3.1.3.5). Catalysed by 5'/3'-nucleotidase: Gal_02415; 5'-nucleotidase / UDP-sugar diphosphatase: Gal_02189.
Nicotinamide D-ribonucleotide <=> NAD+. NAD+ + H2O <=> AMP + Nicotinamide D-ribonucleotide (R00103, EC 3.6.1.22, 3.6.1.9). Catalysed by NAD+ diphosphatase: Gal_00397; nucleoside triphosphate diphosphatase: Gal_01435.
Nicotinamide D-ribonucleotide <=> NAD+. ATP + Nicotinamide D-ribonucleotide <=> Diphosphate + NAD+ (R00137, EC 2.7.7.18). Catalysed by nicotinate-nucleotide adenylyltransferase: Gal_00802.
Nicotinamide D-ribonucleotide <=> Nicotinate D-ribonucleotide. Nicotinamide D-ribonucleotide + H2O <=> Nicotinate D-ribonucleotide + Ammonia (R02322, EC 3.5.1.42). Catalysed by nicotinamide-nucleotide amidase: Gal_01928.
2,4-Diketo-3-deoxy-L-fuconate <=> (S)-Lactate. 2,4-Diketo-3-deoxy-L-fuconate + H2O <=> (S)-Lactate + Pyruvate (R10691, EC 3.7.1.26). Catalysed by 2,4-didehydro-3-deoxy-L-rhamnonate hydrolase: Gal_03048.
Deoxycytidine <=> Deoxyuridine. Deoxycytidine + H2O <=> Deoxyuridine + Ammonia (R02485, EC 3.5.4.5). Catalysed by cytidine deaminase: Gal_02212.
Deoxyuridine <=> dUMP. ATP + Deoxyuridine <=> ADP + dUMP (R02099, EC 2.7.1.21). Catalysed by thymidine kinase: Gal_00926.
Deoxyuridine <=> dUMP. dUMP + H2O <=> Deoxyuridine + Orthophosphate (R02102, EC 3.1.3.5, 3.1.3.89). Catalysed by 5'/3'-nucleotidase: Gal_02415; 5'-nucleotidase: Gal_03608; 5'-nucleotidase / UDP-sugar diphosphatase: Gal_02189.
Deoxyuridine <=> Uracil. Deoxyuridine + Orthophosphate <=> Uracil + 2-Deoxy-D-ribose 1-phosphate (R02484, EC 2.4.2.4, 2.4.2.1). Catalysed by thymidine phosphorylase: Gal_02211; purine-nucleoside phosphorylase: Gal_03119.
(R)-Lactaldehyde <=> Methylglyoxal. (R)-Lactaldehyde + NAD+ <=> Methylglyoxal + NADH + H+ (R02527, EC 1.1.1.79). Catalysed by glyoxylate/hydroxypyruvate reductase: Gal_00773.
(R)-S-Lactoylglutathione <=> Methylglyoxal. (R)-S-Lactoylglutathione <=> Glutathione + Methylglyoxal (R02530, EC 4.4.1.5). Catalysed by lactoylglutathione lyase: Gal_01281, Gal_01414, Gal_03364.
beta-D-Fructose 6-phosphate <=> alpha-D-Glucose 6-phosphate. alpha-D-Glucose 6-phosphate <=> beta-D-Fructose 6-phosphate (R02740, EC 5.3.1.9). Catalysed by glucose-6-phosphate isomerase: Gal_00628.
2-Deoxy-D-ribose 1-phosphate <=> 2-Deoxy-D-ribose 5-phosphate (R02749, EC 5.4.2.7). Catalysed by phosphopentomutase: Gal_02210.
2-Deoxy-D-ribose 5-phosphate <=> D-Glyceraldehyde 3-phosphate. 2-Deoxy-D-ribose 5-phosphate <=> D-Glyceraldehyde 3-phosphate + Acetaldehyde (R01066, EC 4.1.2.4). Catalysed by deoxyribose-phosphate aldolase: Gal_03340.
2-Deoxy-D-ribose 5-phosphate <=> Deoxyribose. 2-Deoxy-D-ribose 5-phosphate + ADP <=> Deoxyribose + ATP (R02750, EC 2.7.1.15). Catalysed by ribokinase: Gal_03566.
3-Oxoacyl-[acyl-carrier protein] <=> (3R)-3-Hydroxyacyl-[acyl-carrier protein]. (3R)-3-Hydroxyacyl-[acyl-carrier protein] + NADP+ <=> 3-Oxoacyl-[acyl-carrier protein] + NADPH + H+ (R02767, EC 1.1.1.100). Catalysed by 3-oxoacyl-[acyl-carrier protein] reductase: Gal_00050, Gal_01413, Gal_01541, Gal_02427.
(3R)-3-Hydroxyacyl-[acyl-carrier protein] <=> trans-2,3-Dehydroacyl-[acyl-carrier protein]. (3R)-3-Hydroxyacyl-[acyl-carrier protein] <=> trans-2,3-Dehydroacyl-[acyl-carrier protein] + H2O (R10208, EC 4.2.1.59). Catalysed by 3-hydroxyacyl-[acyl-carrier protein] dehydratase / trans-2-decenoyl-[acyl-carrier protein] isomerase: Gal_03035; 3-hydroxyacyl-[acyl-carrier-protein] dehydratase: Gal_01973.
UDP-N-acetylmuramoyl-L-alanine <=> UDP-N-acetylmuramoyl-L-alanyl-D-glutamate. ATP + UDP-N-acetylmuramoyl-L-alanine + D-Glutamate <=> ADP + Orthophosphate + UDP-N-acetylmuramoyl-L-alanyl-D-glutamate (R02783, EC 6.3.2.9). Catalysed by UDP-N-acetylmuramoylalanine--D-glutamate ligase: Gal_02535.
UDP-N-acetylmuramoyl-L-alanyl-gamma-D-glutamyl-L-lysine <=> UDPMurNAc(oyl-L-Ala-D-gamma-Glu-L-Lys-D-Ala-D-Ala). ATP + UDP-N-acetylmuramoyl-L-alanyl-gamma-D-glutamyl-L-lysine + D-Alanyl-D-alanine <=> ADP + Orthophosphate + UDPMurNAc(oyl-L-Ala-D-gamma-Glu-L-Lys-D-Ala-D-Ala) (R04573, EC 6.3.2.10). Catalysed by UDP-N-acetylmuramoyl-tripeptide--D-alanyl-D-alanine ligase: Gal_02538.
UDPMurNAc(oyl-L-Ala-D-gamma-Glu-L-Lys-D-Ala-D-Ala) <=> MurAc(oyl-L-Ala-D-gamma-Glu-L-Lys-D-Ala-D-Ala)-diphospho-undecaprenol. UDPMurNAc(oyl-L-Ala-D-gamma-Glu-L-Lys-D-Ala-D-Ala) + di-trans,poly-cis-Undecaprenyl phosphate <=> UMP + MurAc(oyl-L-Ala-D-gamma-Glu-L-Lys-D-Ala-D-Ala)-diphospho-undecaprenol (R05629, EC 2.7.8.13). Catalysed by phospho-N-acetylmuramoyl-pentapeptide-transferase: Gal_02537.
MurAc(oyl-L-Ala-D-gamma-Glu-L-Lys-D-Ala-D-Ala)-diphospho-undecaprenol <=> Undecaprenyl-diphospho-N-acetylmuramoyl-(N-acetylglucosamine)-L-alanyl-gamma-D-glutamyl-L-lysyl-D-alanyl-D-alanine. MurAc(oyl-L-Ala-D-gamma-Glu-L-Lys-D-Ala-D-Ala)-diphospho-undecaprenol + UDP-N-acetyl-alpha-D-glucosamine <=> Undecaprenyl-diphospho-N-acetylmuramoyl-(N-acetylglucosamine)-L-alanyl-gamma-D-glutamyl-L-lysyl-D-alanyl-D-alanine + UDP (R05662, EC 2.4.1.227). Catalysed by UDP-N-acetylglucosamine--N-acetylmuramyl-(pentapeptide) pyrophosphoryl-undecaprenol N-acetylglucosamine transferase: Gal_02530.
XTP <=> Xanthosine 5'-phosphate. XTP + H2O <=> Xanthosine 5'-phosphate + Diphosphate (R02720, EC 3.6.1.66). Catalysed by XTP/dITP diphosphohydrolase: Gal_03572.
Pantetheine <=> Pantetheine 4'-phosphate. ATP + Pantetheine <=> ADP + Pantetheine 4'-phosphate (R02971, EC 2.7.1.33). Catalysed by type III pantothenate kinase: Gal_02436.
UDP-N-acetylmuramoyl-L-alanine <=> UDP-N-acetylmuramate. ATP + UDP-N-acetylmuramate + L-Alanine <=> ADP + Orthophosphate + UDP-N-acetylmuramoyl-L-alanine (R03193, EC 6.3.2.8). Catalysed by UDP-N-acetylmuramate--alanine ligase: Gal_02529.
4-Trimethylammoniobutanal <=> 4-Trimethylammoniobutanoate. 4-Trimethylammoniobutanal + NAD+ + H2O <=> 4-Trimethylammoniobutanoate + NADH + H+ (R03283, EC 1.2.1.3). Catalysed by aldehyde dehydrogenase (NAD+): Gal_00036, Gal_03341, Gal_03362, Gal_03746, Gal_03874, Gal_04271.
4-Trimethylammoniobutanoate <=> Carnitine. 4-Trimethylammoniobutanoate + 2-Oxoglutarate + Oxygen <=> Carnitine + Succinate + CO2 (R02397, EC 1.14.11.1). Catalysed by gamma-butyrobetaine dioxygenase: Gal_00639.
2-Carboxy-2,5-dihydro-5-oxofuran-2-acetate <=> 3-Carboxy-cis,cis-muconate (R03307, EC 5.5.1.2). Catalysed by 3-carboxy-cis,cis-muconate cycloisomerase: Gal_03045.
3-Carboxy-cis,cis-muconate <=> 3,4-Dihydroxybenzoate. 3,4-Dihydroxybenzoate + Oxygen <=> 3-Carboxy-cis,cis-muconate (R01631, EC 1.13.11.3). Catalysed by protocatechuate 3,4-dioxygenase, alpha subunit: Gal_03251; protocatechuate 3,4-dioxygenase, beta subunit: Gal_01062, Gal_03250.
2-Carboxy-2,5-dihydro-5-oxofuran-2-acetate <=> 2-Oxo-2,3-dihydrofuran-5-acetate. 2-Carboxy-2,5-dihydro-5-oxofuran-2-acetate <=> 2-Oxo-2,3-dihydrofuran-5-acetate + CO2 (R03470, EC 4.1.1.44). Catalysed by 4-carboxymuconolactone decarboxylase: Gal_01288, Gal_02443, Gal_02485, Gal_03249.
2',3'-Cyclic AMP <=> 3'-AMP. 2',3'-Cyclic AMP + H2O <=> 3'-AMP (R03537, EC 3.1.4.16). Catalysed by 2',3'-cyclic-nucleotide 2'-phosphodiesterase / 3'-nucleotidase: Gal_00396, Gal_01529; 2',3'-cyclic-nucleotide 2'-phosphodiesterase: Gal_01219.
3'-AMP <=> Adenosine. 3'-AMP + H2O <=> Adenosine + Orthophosphate (R01562, EC 3.1.3.6). Catalysed by 2',3'-cyclic-nucleotide 2'-phosphodiesterase / 3'-nucleotidase: Gal_00396, Gal_01529; 5'/3'-nucleotidase: Gal_02415.
2',3'-Cyclic UMP <=> 3'-UMP. 2',3'-Cyclic UMP + H2O <=> 3'-UMP (R03538, EC 3.1.4.16). Catalysed by 2',3'-cyclic-nucleotide 2'-phosphodiesterase / 3'-nucleotidase: Gal_00396, Gal_01529; 2',3'-cyclic-nucleotide 2'-phosphodiesterase: Gal_01219.
3'-UMP <=> Uridine. 3'-UMP + H2O <=> Uridine + Orthophosphate (R01877, EC 3.1.3.6). Catalysed by 2',3'-cyclic-nucleotide 2'-phosphodiesterase / 3'-nucleotidase: Gal_00396, Gal_01529; 5'/3'-nucleotidase: Gal_02415.
Carbamate <=> Carbamoyl phosphate. ATP + Carbamate <=> ADP + Carbamoyl phosphate (R01395, EC 6.3.5.5). Catalysed by carbamoyl-phosphate synthase large subunit: Gal_00936; carbamoyl-phosphate synthase small subunit: Gal_02837.
D-Allose 6-phosphate <=> D-Allulose 6-phosphate (R09030, EC 5.3.1.6). Catalysed by ribose 5-phosphate isomerase B: Gal_02419.
L-Selenocysteine <=> L-Alanine + Hydrogen selenide. L-Selenocysteine + Reduced acceptor <=> Hydrogen selenide + L-Alanine + Acceptor (R03599, EC 4.4.1.16). Catalysed by cysteine desulfurase / selenocysteine lyase: Gal_01857.
Hydrogen selenide <=> Selenophosphoric acid. ATP + Hydrogen selenide + H2O <=> AMP + Selenophosphoric acid + Orthophosphate (R03595, EC 2.7.9.3). Catalysed by selenide, water dikinase: Gal_02185.
Glutaminyl-tRNA <=> L-Glutamyl-tRNA(Gln). Glutaminyl-tRNA + L-Glutamate + Orthophosphate + ADP <=> L-Glutamyl-tRNA(Gln) + L-Glutamine + ATP + H2O (R03905, EC 6.3.5.7). Catalysed by aspartyl-tRNA(Asn)/glutamyl-tRNA(Gln) amidotransferase subunit B: Gal_02507; aspartyl-tRNA(Asn)/glutamyl-tRNA(Gln) amidotransferase subunit C: Gal_01200.
2',3'-Cyclic CMP <=> 3'-CMP. 2',3'-Cyclic CMP + H2O <=> 3'-CMP (R03929, EC 3.1.4.16). Catalysed by 2',3'-cyclic-nucleotide 2'-phosphodiesterase / 3'-nucleotidase: Gal_00396, Gal_01529; 2',3'-cyclic-nucleotide 2'-phosphodiesterase: Gal_01219.
3'-CMP <=> Cytidine. 3'-CMP + H2O <=> Cytidine + Orthophosphate (R02370, EC 3.1.3.6). Catalysed by 2',3'-cyclic-nucleotide 2'-phosphodiesterase / 3'-nucleotidase: Gal_00396, Gal_01529; 5'/3'-nucleotidase: Gal_02415.
3-Hydroxyisovaleryl-CoA <=> 3-Methylcrotonyl-CoA. 3-Hydroxyisovaleryl-CoA <=> 3-Methylcrotonyl-CoA + H2O (R04137, EC 4.2.1.17). Catalysed by 3-hydroxyacyl-CoA dehydrogenase / enoyl-CoA hydratase / 3-hydroxybutyryl-CoA epimerase: Gal_02203.
alpha-D-Galactosyl-(1->4)-beta-D-galactosyl-(1->4)-beta-D-glucosyl-(1<->1)-ceramide <=> Lactosylceramide. alpha-D-Galactosyl-(1->4)-beta-D-galactosyl-(1->4)-beta-D-glucosyl-(1<->1)-ceramide + H2O <=> D-Galactose + Lactosylceramide (R03618, EC 3.2.1.22). Catalysed by alpha-galactosidase: Gal_02753.
(2S,3S)-3-Hydroxy-2-methylbutanoyl-CoA <=> 2-Methylacetoacetyl-CoA. (2S,3S)-3-Hydroxy-2-methylbutanoyl-CoA + NAD+ <=> 2-Methylacetoacetyl-CoA + NADH + H+ (R04203, EC 1.1.1.35). Catalysed by 3-hydroxyacyl-CoA dehydrogenase / enoyl-CoA hydratase / 3-hydroxybutyryl-CoA epimerase: Gal_02203.
(2S,3S)-3-Hydroxy-2-methylbutanoyl-CoA <=> 2-Methylbut-2-enoyl-CoA. (2S,3S)-3-Hydroxy-2-methylbutanoyl-CoA <=> 2-Methylbut-2-enoyl-CoA + H2O (R04204, EC 4.2.1.17). Catalysed by 3-hydroxyacyl-CoA dehydrogenase / enoyl-CoA hydratase / 3-hydroxybutyryl-CoA epimerase: Gal_02203.
2-Methylbut-2-enoyl-CoA <=> (S)-2-Methylbutanoyl-CoA. (S)-2-Methylbutanoyl-CoA + Acceptor <=> 2-Methylbut-2-enoyl-CoA + Reduced acceptor (R03172, EC 1.3.8.7). Catalysed by acyl-CoA dehydrogenase: Gal_01047, Gal_02024, Gal_02200, Gal_02947, Gal_03489.
trans-3-Hydroxy-L-proline <=> 1-Pyrroline-2-carboxylate. trans-3-Hydroxy-L-proline <=> 1-Pyrroline-2-carboxylate + H2O (R04374, EC 4.2.1.77). Catalysed by trans-L-3-hydroxyproline dehydratase: Gal_03751.
3-(3-Hydroxyphenyl)propanoic acid <=> 3-(2,3-Dihydroxyphenyl)propanoate. 3-(3-Hydroxyphenyl)propanoic acid + Oxygen + NADH + H+ <=> 3-(2,3-Dihydroxyphenyl)propanoate + H2O + NAD+ (R06786, EC 1.14.13.127). Catalysed by 3-(3-hydroxy-phenyl)propionate hydroxylase: Gal_00174, Gal_04165.
Phenylpropanoate <=> cis-3-(Carboxy-ethyl)-3,5-cyclo-hexadiene-1,2-diol. Phenylpropanoate + Oxygen + NADH + H+ <=> cis-3-(Carboxy-ethyl)-3,5-cyclo-hexadiene-1,2-diol + NAD+ (R06782, EC 1.14.12.19). Catalysed by 3-phenylpropionate/trans-cinnamate dioxygenase ferredoxin reductase component: Gal_00503.
5-Hydroxyindoleacetaldehyde <=> 5-Hydroxyindoleacetate. 5-Hydroxyindoleacetaldehyde + NAD+ + H2O <=> 5-Hydroxyindoleacetate + H+ + NADH (R04903, EC 1.2.1.3). Catalysed by aldehyde dehydrogenase (NAD+): Gal_00036, Gal_03341, Gal_03362, Gal_03746, Gal_03874, Gal_04271.
5-Hydroxykynurenamine <=> 5-Hydroxykynurenine. 5-Hydroxykynurenamine + CO2 <=> 5-Hydroxykynurenine (R04909, EC 4.1.1.28). Catalysed by aromatic-L-amino-acid/L-tryptophan decarboxylase: Gal_00109.
L-Selenocystathionine <=> Selenohomocysteine. L-Selenocystathionine + H2O <=> Selenohomocysteine + Ammonia + Pyruvate (R04941, EC 4.4.1.13). Catalysed by cysteine-S-conjugate beta-lyase: Gal_00220.
Selenohomocysteine <=> L-Selenomethionine. Selenohomocysteine + 5-Methyltetrahydropteroyltri-L-glutamate <=> L-Selenomethionine + Tetrahydropteroyltri-L-glutamate (R09365, EC 2.1.1.13, 2.1.1.14). Catalysed by 5-methyltetrahydrofolate--homocysteine methyltransferase: Gal_01739, Gal_02067; 5-methyltetrahydropteroyltriglutamate--homocysteine methyltransferase: Gal_00683.
L-Selenomethionine <=> Methaneselenol. L-Selenomethionine + H2O <=> Methaneselenol + Ammonia + 2-Oxobutanoate (R04770, EC 4.4.1.11). Catalysed by methionine-gamma-lyase: Gal_01682.
L-Selenomethionine <=> Selenomethionyl-tRNA(Met). ATP + L-Selenomethionine + tRNA(Met) <=> AMP + Diphosphate + Selenomethionyl-tRNA(Met) (R04773, EC 6.1.1.10). Catalysed by methionyl-tRNA synthetase: Gal_02656.
2',3'-Cyclic GMP <=> Guanosine 3'-phosphate. 2',3'-Cyclic GMP + H2O <=> Guanosine 3'-phosphate (R05135, EC 3.1.4.16). Catalysed by 2',3'-cyclic-nucleotide 2'-phosphodiesterase / 3'-nucleotidase: Gal_00396, Gal_01529; 2',3'-cyclic-nucleotide 2'-phosphodiesterase: Gal_01219.
Guanosine 3'-phosphate <=> Guanosine. Guanosine 3'-phosphate + H2O <=> Guanosine + Orthophosphate (R02148, EC 3.1.3.6). Catalysed by 2',3'-cyclic-nucleotide 2'-phosphodiesterase / 3'-nucleotidase: Gal_00396, Gal_01529; 5'/3'-nucleotidase: Gal_02415.
Ethanol <=> Acetaldehyde. Ethanol + 2 Ferricytochrome c <=> 2 Ferrocytochrome c + Acetaldehyde + 2 H+ (R05198, EC 1.1.2.8). Catalysed by alcohol dehydrogenase (cytochrome c): Gal_03916.
trans-3-Chloroacrylic acid <=> trans-3-Chloroallyl aldehyde. trans-3-Chloroallyl aldehyde + H2O <=> trans-3-Chloroacrylic acid + 2 H+ (R05237, EC 1.2.1.3). Catalysed by aldehyde dehydrogenase (NAD+): Gal_00036, Gal_03341, Gal_03362, Gal_03746, Gal_03874, Gal_04271.
trans-3-Chloroallyl aldehyde <=> trans-3-Chloro-2-propene-1-ol. trans-3-Chloro-2-propene-1-ol + NAD+ <=> trans-3-Chloroallyl aldehyde + NADH + H+ (R05233, EC 1.1.1.1). Catalysed by S-(hydroxymethyl)glutathione dehydrogenase / alcohol dehydrogenase: Gal_03255.
cis-3-Chloroacrylic acid <=> cis-3-Chloroallyl aldehyde. cis-3-Chloroallyl aldehyde + H2O <=> cis-3-Chloroacrylic acid + 2 H+ (R05238, EC 1.2.1.3). Catalysed by aldehyde dehydrogenase (NAD+): Gal_00036, Gal_03341, Gal_03362, Gal_03746, Gal_03874, Gal_04271.
cis-3-Chloroallyl aldehyde <=> cis-3-Chloro-2-propene-1-ol. cis-3-Chloro-2-propene-1-ol + NAD+ <=> cis-3-Chloroallyl aldehyde + NADH + H+ (R05234, EC 1.1.1.1). Catalysed by S-(hydroxymethyl)glutathione dehydrogenase / alcohol dehydrogenase: Gal_03255.
Chloroacetic acid <=> Chloroacetaldehyde. Chloroacetaldehyde + NAD+ + H2O <=> Chloroacetic acid + NADH + H+ (R05286, EC 1.2.1.3). Catalysed by aldehyde dehydrogenase (NAD+): Gal_00036, Gal_03341, Gal_03362, Gal_03746, Gal_03874, Gal_04271.
Chloroacetaldehyde <=> 2-Chloroethanol. 2-Chloroethanol + 2 Ferricytochrome c <=> Chloroacetaldehyde + 2 Ferrocytochrome c + 2 H+ (R05285, EC 1.1.2.8). Catalysed by alcohol dehydrogenase (cytochrome c): Gal_03916.
Chloroacetic acid <=> Glycolate. Chloroacetic acid + H2O <=> Glycolate + Hydrochloric acid (R05287, EC 3.8.1.2). Catalysed by 2-haloacid dehalogenase: Gal_00084, Gal_03040.
2-Chloromaleylacetate <=> 2-Maleylacetate. 2-Chloromaleylacetate + NADH <=> 2-Maleylacetate + NAD+ + Cl- (R05355, EC 1.3.1.32). Catalysed by maleylacetate reductase: Gal_04190.
cis-2-Chloro-4-carboxymethylenebut-2-en-1,4-olide <=> 2-Chloromaleylacetate. cis-2-Chloro-4-carboxymethylenebut-2-en-1,4-olide + H2O <=> 2-Chloromaleylacetate (R05511, EC 3.1.1.45). Catalysed by carboxymethylenebutenolidase: Gal_04160, Gal_04171.
Cobalt-precorrin 3 <=> Cobalt-precorrin 4. Cobalt-precorrin 3 + S-Adenosyl-L-methionine <=> Cobalt-precorrin 4 + S-Adenosyl-L-homocysteine (R05809, EC 2.1.1.131). Catalysed by precorrin-3B C17-methyltransferase / cobalt-factor III methyltransferase: Gal_02679.
L-Allothreonine <=> Glycine. L-Allothreonine <=> Glycine + Acetaldehyde (R06171, EC 4.1.2.48). Catalysed by threonine aldolase: Gal_00891.
4-Fluoromuconolactone <=> 2-Maleylacetate. 4-Fluoromuconolactone + H2O <=> 2-Maleylacetate + Hydrofluoric acid (R08121, EC 3.1.1.45). Catalysed by carboxymethylenebutenolidase: Gal_04160, Gal_04171.
FADH2 <=> FAD. FADH2 + NAD+ <=> FAD + NADH + H+ (R09748, EC 1.5.1.36). Catalysed by flavin-dependent trigonelline monooxygenase, reductase component: Gal_01293.
1D-chiro-Inositol <=> 1-Keto-D-chiro-inositol. 1D-chiro-Inositol + NAD+ <=> 1-Keto-D-chiro-inositol + NADH + H+ (R09951, EC 1.1.1.369). Catalysed by myo-inositol 2-dehydrogenase / D-chiro-inositol 1-dehydrogenase: Gal_02098, Gal_02771.
Linamarin <=> Acetone cyanohydrin. Linamarin + H2O <=> Acetone cyanohydrin + beta-D-Glucose (R10040, EC 3.2.1.21). Catalysed by beta-glucosidase: Gal_02707.
Propane <=> Propan-2-ol. Propane + NADH + H+ + Oxygen <=> Propan-2-ol + NAD+ + H2O (R10702, EC 1.14.13.227). Catalysed by propane 2-monooxygenase large subunit: Gal_01406; propane 2-monooxygenase small subunit: Gal_01408; propane monooxygenase reductase component: Gal_01407; propane monooxygenase coupling protein: Gal_01409.
(S)-2-Aminobutanoate <=> 2-Oxobutanoate. (S)-2-Aminobutanoate + 2-Oxoglutarate <=> 2-Oxobutanoate + L-Glutamate (R10991, EC 2.6.1.42). Catalysed by branched-chain amino acid aminotransferase: Gal_03100, Gal_03478, Gal_03564.
(S)-2-Aminobutanoate <=> gamma-L-Glutamyl-L-2-aminobutyrate. ATP + L-Glutamate + (S)-2-Aminobutanoate <=> ADP + Orthophosphate + gamma-L-Glutamyl-L-2-aminobutyrate (R10993, EC 6.3.2.2). Catalysed by glutamate---cysteine ligase: Gal_03208.
gamma-L-Glutamyl-L-2-aminobutyrate <=> Ophthalmate. ATP + gamma-L-Glutamyl-L-2-aminobutyrate + Glycine <=> ADP + Orthophosphate + Ophthalmate (R10994, EC 6.3.2.3). Catalysed by glutathione synthase: Gal_00759.
H. pylori KDO2-lipid IVA <=> Stearoyl-KDO2-lipid IVA. Octadecanoyl-[acyl-carrier protein] + H. pylori KDO2-lipid IVA <=> Stearoyl-KDO2-lipid IVA + Acyl-carrier protein (R12193, EC 2.3.1.-). Catalysed by Kdo2-lipid IVA lauroyltransferase/acyltransferase: Gal_01512.
Acyl-[acyl-carrier protein] <=> Acyl phosphate. Acyl-[acyl-carrier protein] + Orthophosphate <=> Acyl phosphate + Acyl-carrier protein (R12240, EC 2.3.1.274). Catalysed by phosphate acyltransferase: Gal_02364.
Daidzin <=> Daidzein. Daidzin + H2O <=> Daidzein + beta-D-Glucose (R13051, EC 3.2.1.21). Catalysed by beta-glucosidase: Gal_02707.
D-Cysteate <=> Pyruvate. D-Cysteate + H2O <=> Pyruvate + HSO3- + Ammonia (R13759). Catalysed by L-cysteate sulfo-lyase: Gal_02808.
Acyl-[acyl-carrier protein] + Malonyl-[acyl-carrier protein] <=> 3-Oxoacyl-[acyl-carrier protein] + CO2 + Acyl-carrier protein (R02768, EC 2.3.1.179, 2.3.1.41). Catalysed by 3-oxoacyl-[acyl-carrier-protein] synthase I: Gal_03036; 3-oxoacyl-[acyl-carrier-protein] synthase II: Gal_01545.

[Other genes on the map]
Gal_00407: cytochrome c oxidase, cbb3-type, subunit I [K00404; EC 7.1.1.9]
Gal_01124: cytochrome c oxidase, cbb3-type, subunit I [K00404; EC 7.1.1.9]
Gal_00408: cytochrome c oxidase, cbb3-type, subunit II [K00405]
Gal_01125: cytochrome c oxidase, cbb3-type, subunit II [K00405]
Gal_00410: cytochrome c oxidase, cbb3-type, subunit III [K00406]
Gal_01127: cytochrome c oxidase, cbb3-type, subunit III [K00406]
Gal_00409: Cbb3-type cytochrome oxidase, subunit 3 [K00407]
Gal_01126: Cbb3-type cytochrome oxidase, subunit 3 [K00407]
Gal_03465: ubiquinol-cytochrome c reductase, iron-sulfur subunit [K00411; EC 7.1.1.8]
Gal_03464: Cytochrome b subunit of the bc complex [K00412]
Gal_03463: Cytochrome c1 [K00413]
Gal_00205: ATP synthase F0 subcomplex [K02108]
Gal_00207: F0F1-type ATP synthase, subunit b [K02109]
Gal_00208: F0F1-type ATP synthase, subunit b [K02109]
Gal_00206: ATP synthase F0 subcomplex [K02110]
Gal_00881: ATP synthase F1 subcomplex alpha subunit [K02111; EC 7.1.2.2, 7.2.2.1]
Gal_00883: ATP synthase F1 subcomplex beta subunit [K02112; EC 7.1.2.2, 7.2.2.1]
Gal_00880: ATP synthase F1 subcomplex delta subunit [K02113]
Gal_00884: ATP synthase F1 subcomplex epsilon subunit [K02114]
Gal_00882: ATP synthase, F1 gamma subunit [K02115]
Gal_02877: Cytochrome oxidase assembly factor [K02258]
Gal_01131: Heme/copper-type cytochrome/quinol oxidase, subunit 1 [K02274; EC 7.1.1.9]
Gal_02833: cytochrome c oxidase, subunit I [K02274; EC 7.1.1.9]
Gal_01130: Heme/copper-type cytochrome/quinol oxidase, subunit 2 [K02275; EC 7.1.1.9]
Gal_02880: cytochrome c oxidase, subunit II [K02275; EC 7.1.1.9]
Gal_02876: Heme/copper-type cytochrome/quinol oxidase, subunit 3 [K02276; EC 7.1.1.9]
Gal_02540: Cell division protein FtsI/penicillin-binding protein 2 [K03587; EC 3.4.16.4]
Gal_03679: monofunctional biosynthetic peptidoglycan transglycosylase [K03814; EC 2.4.99.28]
Gal_01371: penicillin-binding protein, 1A family [K05366; EC 2.4.99.28, 3.4.16.4]
Gal_00062: penicillin-binding protein 1C [K05367; EC 2.4.99.28]
Gal_00777: penicillin-binding protein 2 [K05515; EC 3.4.16.4]
Gal_02689: D-alanyl-D-alanine carboxypeptidase [K07258; EC 3.4.16.4]
Gal_00804: D-alanyl-D-alanine carboxypeptidase, serine-type, PBP4 family [K07259; EC 3.4.16.4, 3.4.21.-]
Gal_00048: Cytochrome c2 [K08738]
Gal_00400: Cytochrome c2 [K08738]
Gal_00664: WD40 repeat protein [K08738]
Gal_01136: Cytochrome c2 [K08738]
Gal_03891: Cytochrome c2 [K08738]
Gal_01676: N-acyl-D-glucosamine 2-epimerase [K18479; EC 5.3.1.31]
Gal_03764: ASPIC and UnbV/Repeat protein domain protein in Vibrio, Colwellia, Bradyrhizobium and Shewanella [K21162]
Gal_02096: Methylene tetrahydromethanopterin reductase [K26058; EC 1.14.14.181]

[Modules complete in this genome]
Valine/isoleucine biosynthesis, pyruvate => valine / 2-oxobutanoate => isoleucine (M00019)
Serine biosynthesis, glycerate-3P => serine (M00020)
Cysteine biosynthesis, serine => cysteine (M00021)
Shikimate pathway, phosphoenolpyruvate + erythrose-4P => chorismate (M00022)
Tryptophan biosynthesis, chorismate => tryptophan (M00023)
C10-C20 isoprenoid biosynthesis, bacteria (M00364)
Ornithine biosynthesis, glutamate => ornithine (M00028)
Pyrimidine degradation, uracil => beta-alanine, thymine => 3-aminoisobutanoate (M00046)
De novo purine biosynthesis, PRPP + glutamine => IMP (M00048)
Adenine ribonucleotide biosynthesis, IMP => ADP,ATP (M00049)
Guanine ribonucleotide biosynthesis, IMP => GDP,GTP (M00050)
Pyrimidine ribonucleotide biosynthesis, UMP => UDP/UTP,CDP/CTP (M00052)
Cytochrome c oxidase, cbb3-type (M00156)
Polyamine biosynthesis, arginine => ornithine => putrescine (M00134)
beta-Oxidation, acyl-CoA synthesis (M00086)
C1-unit interconversion, prokaryotes (M00140)
Histidine degradation, histidine => N-formiminoglutamate => glutamate (M00045)
NADH:quinone oxidoreductase, prokaryotes (M00144)
Succinate dehydrogenase, prokaryotes (M00149)
Citrate cycle, first carbon oxidation, oxaloacetate => 2-oxoglutarate (M00010)
Citrate cycle, second carbon oxidation, 2-oxoglutarate => oxaloacetate (M00011)
Glycolysis, core module involving three-carbon compounds (M00002)
Gluconeogenesis, oxaloacetate => fructose-6P (M00003)
PRPP biosynthesis, ribose-5P => PRPP (M00005)
NAD biosynthesis, aspartate => quinolinate => NAD (M00115)
Glutathione biosynthesis, glutamate => glutathione (M00118)
Pentose phosphate pathway, non-oxidative phase, fructose-6P => ribose-5P (M00007)
Entner-Doudoroff pathway, glucose-6P => glyceraldehyde-3P + pyruvate (M00008)
Citrate cycle (TCA cycle, Krebs cycle) (M00009)
Proline biosynthesis, glutamate => proline (M00015)
Lysine biosynthesis, succinyl-DAP pathway, aspartate => lysine (M00016)
Coenzyme A biosynthesis, pantothenate => CoA (M00120)
Ethylmalonyl pathway (M00373)
Cobalamin biosynthesis, cobyrinate a,c-diamide => cobalamin (M00122)
Biotin biosynthesis, pimeloyl-ACP/CoA => biotin (M00123)
C5 isoprenoid biosynthesis, non-mevalonate pathway (M00096)
Propanoyl-CoA metabolism, propanoyl-CoA => succinyl-CoA (M00741)
Cytochrome bc1 complex respiratory unit (M00151)
Cytochrome c oxidase, prokaryotes (M00155)
UDP-Glc biosynthesis, Glc => UDP-Glc (M00549)
Galactonate degradation, De Ley-Doudoroff pathway, galactonate => glycerate-3P (M00552)
Betaine biosynthesis, choline => betaine (M00555)
Glycine cleavage system (M00621)
Sulfur oxidation, SOX system, thiosulfate => sulfate (M00595)
Isoleucine biosynthesis, threonine => 2-oxobutanoate => isoleucine (M00570)
Pimeloyl-ACP biosynthesis, BioC-BioH pathway, malonyl-ACP => pimeloyl-ACP (M00572)
F-type ATPase, prokaryotes and chloroplasts (M00157)
Phosphate acetyltransferase-acetate kinase pathway, acetyl-CoA => acetate (M00579)
Leucine biosynthesis, 2-oxoisovalerate => 2-oxoisocaproate (M00432)
Fatty acid biosynthesis, initiation (M00082)
Fatty acid biosynthesis, elongation (M00083)
Pyruvate oxidation, pyruvate => acetyl-CoA (M00307)
beta-Oxidation (M00087)
Phosphatidylcholine (PC) biosynthesis, PE => PC (M00091)
Phosphatidylethanolamine (PE) biosynthesis, PA => PS => PE (M00093)
CAM (Crassulacean acid metabolism), light (M00169)
Arginine biosynthesis, ornithine => arginine (M00844)
dTDP-L-Rha biosynthesis, Glc-1P => dTDP-L-Rha (M00793)
Lipoic acid biosynthesis, plants and bacteria, octanoyl-ACP => dihydrolipoyl-E2/H (M00881)
Molybdenum cofactor biosynthesis, GTP => molybdenum cofactor (M00880)
Proline degradation, proline => glutamate (M00970)
Guanine ribonucleotide degradation, GMP => Urate (M00959)
Cobalamin biosynthesis, aerobic, uroporphyrinogen III => precorrin 2 => cobyrinate a,c-diamide (M00925)
UDP-GlcNAc biosynthesis, prokaryotes, Fru-6P => UDP-GlcNAc (M00909)
Adenine ribonucleotide degradation, AMP => Urate (M00958)
UDP-MurNAc biosynthesis, Fru-6P => UDP-MurNAc (M00995)
GDP-L-Fuc biosynthesis, GDP-Man => GDP-L-Fuc (M01016)
PreQ1 biosynthesis, GTP => 7-Aminomethyl-7-deazaguanine (M00988)
UDP-GlcA/GalA biosynthesis, UDP-Glc => UDP-GlcA => UDP-GalA (M00999)
Sulfoquinovose degradation, sulfoquinovose => glucose (M01051)
UDP-Galf biosynthesis, UDP-Glc => UDP-Galf (M01004)
GDP-Man biosynthesis, Fru-6P => GDP-Man (M01000)

[Related pathways]
Glycolysis / Gluconeogenesis; Citrate cycle (TCA cycle); Pentose phosphate pathway; Pentose and glucuronate interconversions; Fructose and mannose metabolism; Galactose metabolism; Ascorbate and aldarate metabolism; Fatty acid biosynthesis; Fatty acid degradation; Mycolic acid biosynthesis; Steroid biosynthesis; Secondary bile acid biosynthesis; Ubiquinone and other terpenoid-quinone biosynthesis; Oxidative phosphorylation; Arginine biosynthesis; Purine metabolism; Pyrimidine metabolism; Alanine, aspartate and glutamate metabolism; Glycine, serine and threonine metabolism; Monobactam biosynthesis; Cysteine and methionine metabolism; Valine, leucine and isoleucine degradation; Valine, leucine and isoleucine biosynthesis; Lysine biosynthesis; Lysine degradation; Penicillin and cephalosporin biosynthesis; Arginine and proline metabolism; Carbapenem biosynthesis; Histidine metabolism; Tyrosine metabolism; Phenylalanine metabolism; Chlorocyclohexane and chlorobenzene degradation; Benzoate degradation; Fluorobenzoate degradation; Tryptophan metabolism; Phenylalanine, tyrosine and tryptophan biosynthesis; Novobiocin biosynthesis; Phenazine biosynthesis; beta-Alanine metabolism; Taurine and hypotaurine metabolism; Phosphonate and phosphinate metabolism; Selenocompound metabolism; Cyanoamino acid metabolism; D-Amino acid metabolism; Glutathione metabolism; Starch and sucrose metabolism; Amino sugar and nucleotide sugar metabolism; Streptomycin biosynthesis; Polyketide sugar unit biosynthesis; Acarbose and validamycin biosynthesis; Lipopolysaccharide biosynthesis; Biosynthesis of various nucleotide sugars; Exopolysaccharide biosynthesis; Peptidoglycan biosynthesis; Teichoic acid biosynthesis; Glycerolipid metabolism; Inositol phosphate metabolism; Glycerophospholipid metabolism; Sulfoquinovose metabolism; alpha-Linolenic acid metabolism; Sphingolipid metabolism; Pyruvate metabolism; Toluene degradation; Chloroalkane and chloroalkene degradation; Naphthalene degradation; Aminobenzoate degradation; Glyoxylate and dicarboxylate metabolism; Nitrotoluene degradation; Propanoate metabolism; Styrene degradation; Butanoate metabolism; C5-Branched dibasic acid metabolism; One carbon pool by folate; Methane metabolism; Carbon fixation by Calvin cycle; Other carbon fixation pathways; Thiamine metabolism; Riboflavin metabolism; Vitamin B6 metabolism; Nicotinate and nicotinamide metabolism; Pantothenate and CoA biosynthesis; Biotin metabolism; Lipoic acid metabolism; Folate biosynthesis; Porphyrin metabolism; Terpenoid backbone biosynthesis; Carotenoid biosynthesis; Pinene, camphor and geraniol degradation; Nitrogen metabolism; Sulfur metabolism; Caprolactam degradation; Degradation of flavonoids; Biosynthesis of various siderophores; Steroid degradation; Biosynthesis of various plant secondary metabolites; Biosynthesis of unsaturated fatty acids
